Pathway: Biosynthesis of secondary metabolites - Paenarthrobacter sp. YJN-D (part 1 of 3)
KEGG pathway payn01110
Organism: Paenarthrobacter sp. YJN-D (Prokaryotes > Bacteria > Actinomycetota > Paenarthrobacter)
Projected from a reference pathway through KEGG orthologs, so not all of it need apply to this organism.
Only part of this genome's gene assignments is listed here.
Class: Pathway map

## Valine/isoleucine biosynthesis, pyruvate => valine / 2-oxobutanoate => isoleucine (module M00019, complete in this genome)
1) Pyruvate <=> (S)-2-Acetolactate. (S)-2-Acetolactate + CO2 <=> 2 Pyruvate (R00226, EC 2.2.1.6). Catalysed by acetolactate synthase I/II/III large subunit: HMI60_09230, HMI60_12060, HMI60_17275; acetolactate synthase I/III small subunit: ilvN (HMI60_12055).
2) (S)-2-Acetolactate <=> 3-Hydroxy-3-methyl-2-oxobutanoic acid (R05071, EC 1.1.1.86). Catalysed by ketol-acid reductoisomerase: ilvC (HMI60_12050).
3) 3-Hydroxy-3-methyl-2-oxobutanoic acid <=> (R)-2,3-Dihydroxy-3-methylbutanoate. (R)-2,3-Dihydroxy-3-methylbutanoate + NADP+ <=> 3-Hydroxy-3-methyl-2-oxobutanoic acid + NADPH + H+ (R04440, EC 1.1.1.86). Catalysed by ketol-acid reductoisomerase: ilvC.
* Alternative to steps 2-3: (S)-2-Acetolactate => (R)-2,3-Dihydroxy-3-methylbutanoate. (R)-2,3-Dihydroxy-3-methylbutanoate + NADP+ <=> (S)-2-Acetolactate + NADPH + H+ (R04439, EC 1.1.1.86). Catalysed by ketol-acid reductoisomerase: ilvC.
4) (R)-2,3-Dihydroxy-3-methylbutanoate <=> 3-Methyl-2-oxobutanoic acid. (R)-2,3-Dihydroxy-3-methylbutanoate <=> 3-Methyl-2-oxobutanoic acid + H2O (R04441, EC 4.2.1.9). Catalysed by dihydroxy-acid dehydratase: ilvD (HMI60_05805), ilvD (HMI60_12065).
5) 3-Methyl-2-oxobutanoic acid <=> L-Valine. L-Valine + 2-Oxoglutarate <=> 3-Methyl-2-oxobutanoic acid + L-Glutamate (R01214, EC 2.6.1.42). Catalysed by branched-chain amino acid aminotransferase: HMI60_12000.
6) New starting compound: 2-Oxobutanoate <=> (S)-2-Aceto-2-hydroxybutanoate. Pyruvate + 2-Oxobutanoate <=> (S)-2-Aceto-2-hydroxybutanoate + CO2 (R08648, EC 2.2.1.6). Catalysed by acetolactate synthase I/II/III large subunit: HMI60_09230, HMI60_12060, HMI60_17275; acetolactate synthase I/III small subunit: ilvN.
7) (S)-2-Aceto-2-hydroxybutanoate <=> (R)-3-Hydroxy-3-methyl-2-oxopentanoate (R05069, EC 1.1.1.86). Catalysed by ketol-acid reductoisomerase: ilvC.
8) (R)-3-Hydroxy-3-methyl-2-oxopentanoate <=> (R)-2,3-Dihydroxy-3-methylpentanoate. (R)-2,3-Dihydroxy-3-methylpentanoate + NADP+ <=> (R)-3-Hydroxy-3-methyl-2-oxopentanoate + NADPH + H+ (R05068, EC 1.1.1.86). Catalysed by ketol-acid reductoisomerase: ilvC.
9) (R)-2,3-Dihydroxy-3-methylpentanoate <=> (S)-3-Methyl-2-oxopentanoic acid. (R)-2,3-Dihydroxy-3-methylpentanoate <=> (S)-3-Methyl-2-oxopentanoic acid + H2O (R05070, EC 4.2.1.9). Catalysed by dihydroxy-acid dehydratase: ilvD.
10) (S)-3-Methyl-2-oxopentanoic acid <=> L-Isoleucine. L-Isoleucine + 2-Oxoglutarate <=> (S)-3-Methyl-2-oxopentanoic acid + L-Glutamate (R02199, EC 2.6.1.42). Catalysed by branched-chain amino acid aminotransferase: HMI60_12000.

## Histidine biosynthesis, PRPP => histidine (module M00026, complete in this genome)
1) 5-Phospho-alpha-D-ribose 1-diphosphate <=> 1-(5-Phospho-D-ribosyl)-ATP. 1-(5-Phospho-D-ribosyl)-ATP + Diphosphate <=> ATP + 5-Phospho-alpha-D-ribose 1-diphosphate (R01071, EC 2.4.2.17). Catalysed by ATP phosphoribosyltransferase: HMI60_01760.
2) 1-(5-Phospho-D-ribosyl)-ATP <=> Phosphoribosyl-AMP. 1-(5-Phospho-D-ribosyl)-ATP + H2O <=> Phosphoribosyl-AMP + Diphosphate (R04035, EC 3.6.1.31). Catalysed by phosphoribosyl-ATP pyrophosphohydrolase: HMI60_01755.
3) Phosphoribosyl-AMP <=> 5-(5-Phospho-D-ribosylaminoformimino)-1-(5-phosphoribosyl)-imidazole-4-carboxamide. Phosphoribosyl-AMP + H2O <=> 5-(5-Phospho-D-ribosylaminoformimino)-1-(5-phosphoribosyl)-imidazole-4-carboxamide (R04037, EC 3.5.4.19). Catalysed by phosphoribosyl-AMP cyclohydrolase: hisI (HMI60_01775).
4) 5-(5-Phospho-D-ribosylaminoformimino)-1-(5-phosphoribosyl)-imidazole-4-carboxamide <=> N-(5'-Phospho-D-1'-ribulosylformimino)-5-amino-1-(5''-phospho-D-ribosyl)-4-imidazolecarboxamide (R04640, EC 5.3.1.16). Catalysed by phosphoribosyl isomerase A: priA (HMI60_11815).
5) N-(5'-Phospho-D-1'-ribulosylformimino)-5-amino-1-(5''-phospho-D-ribosyl)-4-imidazolecarboxamide <=> D-erythro-1-(Imidazol-4-yl)glycerol 3-phosphate. N-(5'-Phospho-D-1'-ribulosylformimino)-5-amino-1-(5''-phospho-D-ribosyl)-4-imidazolecarboxamide + L-Glutamine <=> D-erythro-1-(Imidazol-4-yl)glycerol 3-phosphate + 1-(5'-Phosphoribosyl)-5-amino-4-imidazolecarboxamide + L-Glutamate (R04558, EC 4.3.2.10). Catalysed by imidazole glycerol-phosphate synthase subunit HisF: hisF (HMI60_01765); imidazole glycerol-phosphate synthase subunit HisH: hisH (HMI60_11805).
6) D-erythro-1-(Imidazol-4-yl)glycerol 3-phosphate <=> 3-(Imidazol-4-yl)-2-oxopropyl phosphate. D-erythro-1-(Imidazol-4-yl)glycerol 3-phosphate <=> 3-(Imidazol-4-yl)-2-oxopropyl phosphate + H2O (R03457, EC 4.2.1.19). Catalysed by imidazoleglycerol-phosphate dehydratase: hisB (HMI60_11800).
7) 3-(Imidazol-4-yl)-2-oxopropyl phosphate <=> L-Histidinol phosphate. L-Histidinol phosphate + 2-Oxoglutarate <=> 3-(Imidazol-4-yl)-2-oxopropyl phosphate + L-Glutamate (R03243, EC 2.6.1.9). Catalysed by histidinol-phosphate aminotransferase: HMI60_11795, HMI60_18865.
8) L-Histidinol phosphate <=> L-Histidinol. L-Histidinol phosphate + H2O <=> L-Histidinol + Orthophosphate (R03013, EC 3.1.3.15). Catalysed by histidinol-phosphatase: hisN (HMI60_12745).
9) L-Histidinol <=> L-Histidinal. L-Histidinol + NAD+ <=> L-Histidinal + NADH + H+ (R03012, EC 1.1.1.23). Catalysed by histidinol dehydrogenase: hisD (HMI60_01275).
10) L-Histidinal <=> L-Histidine. L-Histidinal + H2O + NAD+ <=> L-Histidine + NADH + H+ (R01163, EC 1.1.1.23). Catalysed by histidinol dehydrogenase: hisD.

## C5 isoprenoid biosynthesis, non-mevalonate pathway (module M00096, complete in this genome)
1) D-Glyceraldehyde 3-phosphate + Pyruvate <=> 1-Deoxy-D-xylulose 5-phosphate. Pyruvate + D-Glyceraldehyde 3-phosphate <=> 1-Deoxy-D-xylulose 5-phosphate + CO2 (R05636, EC 2.2.1.7). Catalysed by 1-deoxy-D-xylulose-5-phosphate synthase: HMI60_01565.
2) 1-Deoxy-D-xylulose 5-phosphate <=> 2-C-Methyl-D-erythritol 4-phosphate. 2-C-Methyl-D-erythritol 4-phosphate + NADP+ <=> 1-Deoxy-D-xylulose 5-phosphate + NADPH + H+ (R05688, EC 1.1.1.267). Catalysed by 1-deoxy-D-xylulose-5-phosphate reductoisomerase: HMI60_11490.
3) 2-C-Methyl-D-erythritol 4-phosphate <=> 4-(Cytidine 5'-diphospho)-2-C-methyl-D-erythritol. 2-C-Methyl-D-erythritol 4-phosphate + CTP <=> 4-(Cytidine 5'-diphospho)-2-C-methyl-D-erythritol + Diphosphate (R05633, EC 2.7.7.60). Catalysed by 2-C-methyl-D-erythritol 4-phosphate cytidylyltransferase: HMI60_08180.
4) 4-(Cytidine 5'-diphospho)-2-C-methyl-D-erythritol <=> 2-Phospho-4-(cytidine 5'-diphospho)-2-C-methyl-D-erythritol. 4-(Cytidine 5'-diphospho)-2-C-methyl-D-erythritol + ATP <=> 2-Phospho-4-(cytidine 5'-diphospho)-2-C-methyl-D-erythritol + ADP (R05634, EC 2.7.1.148). Catalysed by 4-diphosphocytidyl-2-C-methyl-D-erythritol kinase: HMI60_10530.
5) 2-Phospho-4-(cytidine 5'-diphospho)-2-C-methyl-D-erythritol <=> 2-C-Methyl-D-erythritol 2,4-cyclodiphosphate. 2-Phospho-4-(cytidine 5'-diphospho)-2-C-methyl-D-erythritol <=> 2-C-Methyl-D-erythritol 2,4-cyclodiphosphate + CMP (R05637, EC 4.6.1.12). Catalysed by 2-C-methyl-D-erythritol 2,4-cyclodiphosphate synthase: HMI60_08185.
6) 2-C-Methyl-D-erythritol 2,4-cyclodiphosphate <=> 1-Hydroxy-2-methyl-2-butenyl 4-diphosphate. 2-C-Methyl-D-erythritol 2,4-cyclodiphosphate + 2 Reduced ferredoxin <=> 1-Hydroxy-2-methyl-2-butenyl 4-diphosphate + H2O + 2 Oxidized ferredoxin (R08689, EC 1.17.7.1). Catalysed by (E)-4-hydroxy-3-methylbut-2-enyl-diphosphate synthase: ispG (HMI60_11505). Alternatively: 1-Hydroxy-2-methyl-2-butenyl 4-diphosphate + H2O + Oxidized flavodoxin <=> 2-C-Methyl-D-erythritol 2,4-cyclodiphosphate + Reduced flavodoxin (R10859, EC 1.17.7.3). Catalysed by (E)-4-hydroxy-3-methylbut-2-enyl-diphosphate synthase: ispG.
7) 1-Hydroxy-2-methyl-2-butenyl 4-diphosphate <=> Isopentenyl diphosphate. 1-Hydroxy-2-methyl-2-butenyl 4-diphosphate + 2 Reduced ferredoxin + 2 H+ <=> Isopentenyl diphosphate + 2 Oxidized ferredoxin + H2O (R05884, EC 1.17.7.4). Catalysed by 4-hydroxy-3-methylbut-2-en-1-yl diphosphate reductase: HMI60_13620.
8) Isopentenyl diphosphate <=> Dimethylallyl diphosphate (R01123, EC 5.3.3.2). Catalysed by isopentenyl-diphosphate Delta-isomerase: idi (HMI60_05775).

## Siroheme biosynthesis, glutamyl-tRNA => siroheme (module M00846, complete in this genome)
1) L-Glutamyl-tRNA(Glu) <=> (S)-4-Amino-5-oxopentanoate. L-Glutamyl-tRNA(Glu) + NADPH + H+ <=> (S)-4-Amino-5-oxopentanoate + tRNA(Glu) + NADP+ (R04109, EC 1.2.1.70). Catalysed by glutamyl-tRNA reductase: HMI60_13345.
2) (S)-4-Amino-5-oxopentanoate <=> 5-Aminolevulinate. 5-Aminolevulinate <=> (S)-4-Amino-5-oxopentanoate (R02272, EC 5.4.3.8). Catalysed by glutamate-1-semialdehyde 2,1-aminomutase: hemL (HMI60_13300).
3) 5-Aminolevulinate <=> Porphobilinogen. 2 5-Aminolevulinate <=> Porphobilinogen + 2 H2O (R00036, EC 4.2.1.24). Catalysed by porphobilinogen synthase: hemB (HMI60_13310).
4) Porphobilinogen <=> Hydroxymethylbilane. 4 Porphobilinogen + H2O <=> Hydroxymethylbilane + 4 Ammonia (R00084, EC 2.5.1.61). Catalysed by hydroxymethylbilane synthase: hemC (HMI60_13320).
5) Hydroxymethylbilane <=> Uroporphyrinogen III. Hydroxymethylbilane <=> Uroporphyrinogen III + H2O (R03165, EC 4.2.1.75). Catalysed by uroporphyrinogen-III synthase: HMI60_10760, HMI60_13315.
6) Uroporphyrinogen III <=> Precorrin 2. 2 S-Adenosyl-L-methionine + Uroporphyrinogen III <=> 2 S-Adenosyl-L-homocysteine + Precorrin 2 (R03194, EC 2.1.1.107). Catalysed by uroporphyrin-III C-methyltransferase / precorrin-2 dehydrogenase / sirohydrochlorin ferrochelatase: cobA (HMI60_14995); uroporphyrin-III C-methyltransferase: cobA (HMI60_10765).
7) Precorrin 2 <=> Sirohydrochlorin. Precorrin 2 + NAD+ <=> Sirohydrochlorin + NADH + H+ (R03947, EC 1.3.1.76). Catalysed by uroporphyrin-III C-methyltransferase / precorrin-2 dehydrogenase / sirohydrochlorin ferrochelatase: cobA.
8) Sirohydrochlorin <=> Siroheme. Siroheme + 2 H+ <=> Fe2+ + Sirohydrochlorin (R02864, EC 4.99.1.4). Catalysed by uroporphyrin-III C-methyltransferase / precorrin-2 dehydrogenase / sirohydrochlorin ferrochelatase: cobA.

## Shikimate pathway, phosphoenolpyruvate + erythrose-4P => chorismate (module M00022, complete in this genome)
1) Phosphoenolpyruvate + D-Erythrose 4-phosphate <=> 2-Dehydro-3-deoxy-D-arabino-heptonate 7-phosphate. Phosphoenolpyruvate + D-Erythrose 4-phosphate + H2O <=> 2-Dehydro-3-deoxy-D-arabino-heptonate 7-phosphate + Orthophosphate (R01826, EC 2.5.1.54). Catalysed by 3-deoxy-7-phosphoheptulonate synthase: HMI60_01120, HMI60_15855.
2) 2-Dehydro-3-deoxy-D-arabino-heptonate 7-phosphate <=> 3-Dehydroquinate. 2-Dehydro-3-deoxy-D-arabino-heptonate 7-phosphate <=> 3-Dehydroquinate + Orthophosphate (R03083, EC 4.2.3.4). Catalysed by 3-dehydroquinate synthase: HMI60_03835.
3) 3-Dehydroquinate <=> 3-Dehydroshikimate. 3-Dehydroquinate <=> 3-Dehydroshikimate + H2O (R03084, EC 4.2.1.10). Catalysed by 3-dehydroquinate dehydratase II: aroQ (HMI60_16170).
4) 3-Dehydroshikimate <=> Shikimate. Reaction R02413.
5) Shikimate <=> Shikimate 3-phosphate. ATP + Shikimate <=> ADP + Shikimate 3-phosphate (R02412, EC 2.7.1.71). Catalysed by shikimate kinase: HMI60_03840.
6) Shikimate 3-phosphate <=> 5-O-(1-Carboxyvinyl)-3-phosphoshikimate. Phosphoenolpyruvate + Shikimate 3-phosphate <=> Orthophosphate + 5-O-(1-Carboxyvinyl)-3-phosphoshikimate (R03460, EC 2.5.1.19). Catalysed by 3-phosphoshikimate 1-carboxyvinyltransferase: aroA (HMI60_12735).
7) 5-O-(1-Carboxyvinyl)-3-phosphoshikimate <=> Chorismate. 5-O-(1-Carboxyvinyl)-3-phosphoshikimate <=> Chorismate + Orthophosphate (R01714, EC 4.2.3.5). Catalysed by chorismate synthase: aroC (HMI60_03845).

## Threonine biosynthesis, aspartate => homoserine => threonine (module M00018, complete in this genome)
1) L-Aspartate <=> 4-Phospho-L-aspartate. ATP + L-Aspartate <=> ADP + 4-Phospho-L-aspartate (R00480, EC 2.7.2.4). Catalysed by aspartate kinase: HMI60_07090.
2) 4-Phospho-L-aspartate <=> L-Aspartate 4-semialdehyde. L-Aspartate 4-semialdehyde + Orthophosphate + NADP+ <=> 4-Phospho-L-aspartate + NADPH + H+ (R02291, EC 1.2.1.11). Catalysed by aspartate-semialdehyde dehydrogenase: asd (HMI60_14525).
3) L-Aspartate 4-semialdehyde <=> L-Homoserine. L-Homoserine + NAD+ <=> L-Aspartate 4-semialdehyde + NADH + H+ (R01773, EC 1.1.1.3). Catalysed by homoserine dehydrogenase: HMI60_02380, HMI60_12575. Alternatively: L-Homoserine + NADP+ <=> L-Aspartate 4-semialdehyde + NADPH + H+ (R01775, EC 1.1.1.3). Catalysed by homoserine dehydrogenase: HMI60_02380, HMI60_12575.
4) L-Homoserine <=> O-Phospho-L-homoserine. ATP + L-Homoserine <=> ADP + O-Phospho-L-homoserine (R01771, EC 2.7.1.39). Catalysed by homoserine kinase: HMI60_12565.
5) O-Phospho-L-homoserine <=> L-Threonine. O-Phospho-L-homoserine + H2O <=> L-Threonine + Orthophosphate (R01466, EC 4.2.3.1). Catalysed by threonine synthase: HMI60_12570.

## Leucine biosynthesis, 2-oxoisovalerate => 2-oxoisocaproate (module M00432, complete in this genome)
1) 3-Methyl-2-oxobutanoic acid + Acetyl-CoA <=> alpha-Isopropylmalate. alpha-Isopropylmalate + CoA <=> Acetyl-CoA + 3-Methyl-2-oxobutanoic acid + H2O (R01213, EC 2.3.3.13). Catalysed by 2-isopropylmalate synthase: leuA (HMI60_03605).
2) alpha-Isopropylmalate <=> (2R,3S)-3-Isopropylmalate. alpha-Isopropylmalate <=> 2-Isopropylmaleate + H2O (R03968, EC 4.2.1.33). Catalysed by 3-isopropylmalate/(R)-2-methylmalate dehydratase large subunit: leuC (HMI60_04865); 3-isopropylmalate/(R)-2-methylmalate dehydratase small subunit: leuD (HMI60_04860). Then: (2R,3S)-3-Isopropylmalate <=> 2-Isopropylmaleate + H2O (R04001, EC 4.2.1.33). Catalysed by 3-isopropylmalate/(R)-2-methylmalate dehydratase large subunit: leuC; 3-isopropylmalate/(R)-2-methylmalate dehydratase small subunit: leuD.
3) (2R,3S)-3-Isopropylmalate => 4-Methyl-2-oxopentanoate. (2R,3S)-3-Isopropylmalate + NAD+ <=> (2S)-2-Isopropyl-3-oxosuccinate + NADH + H+ (R04426, EC 1.1.1.85). Catalysed by 3-isopropylmalate dehydrogenase: HMI60_12005. Then: 4-Methyl-2-oxopentanoate + CO2 <=> (2S)-2-Isopropyl-3-oxosuccinate (R01652). Non-enzymatic.

## dTDP-L-Rha biosynthesis, Glc-1P => dTDP-L-Rha (module M00793, complete in this genome)
1) D-Glucose 1-phosphate <=> dTDP-glucose. dTTP + D-Glucose 1-phosphate <=> Diphosphate + dTDP-glucose (R02328, EC 2.7.7.24). Catalysed by glucose-1-phosphate thymidylyltransferase: rfbA (HMI60_03275).
2) dTDP-glucose <=> dTDP-4-oxo-6-deoxy-D-glucose. dTDP-glucose <=> dTDP-4-oxo-6-deoxy-D-glucose + H2O (R06513, EC 4.2.1.46). Catalysed by dTDP-glucose 4,6-dehydratase: rfbB (HMI60_03270).
3) dTDP-4-oxo-6-deoxy-D-glucose <=> dTDP-4-dehydro-beta-L-rhamnose (R06514, EC 5.1.3.13). Catalysed by dTDP-4-dehydrorhamnose 3,5-epimerase/reductase: HMI60_03265.
4) dTDP-4-dehydro-beta-L-rhamnose <=> dTDP-L-rhamnose. dTDP-L-rhamnose + NADP+ <=> dTDP-4-dehydro-beta-L-rhamnose + NADPH + H+ (R02777, EC 1.1.1.133). Catalysed by dTDP-4-dehydrorhamnose 3,5-epimerase/reductase: HMI60_03265.

## C10-C20 isoprenoid biosynthesis, bacteria (module M00364, complete in this genome)
1) Dimethylallyl diphosphate + Isopentenyl diphosphate <=> Geranyl diphosphate. Dimethylallyl diphosphate + Isopentenyl diphosphate <=> Diphosphate + Geranyl diphosphate (R01658, EC 2.5.1.1). Catalysed by geranylgeranyl diphosphate synthase, type I: HMI60_01140; geranylgeranyl diphosphate synthase, type II: HMI60_05770.
2) Geranyl diphosphate + Isopentenyl diphosphate <=> trans,trans-Farnesyl diphosphate. Geranyl diphosphate + Isopentenyl diphosphate <=> Diphosphate + trans,trans-Farnesyl diphosphate (R02003, EC 2.5.1.10). Catalysed by geranylgeranyl diphosphate synthase, type I: HMI60_01140; geranylgeranyl diphosphate synthase, type II: HMI60_05770.
3) trans,trans-Farnesyl diphosphate + Isopentenyl diphosphate <=> Geranylgeranyl diphosphate. trans,trans-Farnesyl diphosphate + Isopentenyl diphosphate <=> Diphosphate + Geranylgeranyl diphosphate (R02061, EC 2.5.1.29). Catalysed by geranylgeranyl diphosphate synthase, type I: HMI60_01140; geranylgeranyl diphosphate synthase, type II: HMI60_05770.

## Cysteine biosynthesis, serine => cysteine (module M00021, complete in this genome)
1) L-Serine <=> O-Acetyl-L-serine. L-Serine + Acetyl-CoA <=> O-Acetyl-L-serine + CoA (R00586, EC 2.3.1.30). Catalysed by serine O-acetyltransferase: cysE (HMI60_04515).
2) O-Acetyl-L-serine + Hydrogen sulfide <=> L-Cysteine. O-Acetyl-L-serine + Hydrogen sulfide <=> L-Cysteine + Acetate (R00897, EC 2.5.1.47). Catalysed by cysteine synthase: cysK (HMI60_04510), HMI60_12655.

## Heme biosynthesis, plants and bacteria, glutamate => heme (module M00121, partly present)
1) L-Glutamate <=> L-Glutamyl-tRNA(Glu). tRNA(Glu) + L-Glutamate + ATP <=> L-Glutamyl-tRNA(Glu) + Diphosphate + AMP (R05578, EC 6.1.1.17). Catalysed by glutamyl-tRNA synthetase: HMI60_04905, gluQRS (HMI60_18460).
2) L-Glutamyl-tRNA(Glu) <=> (S)-4-Amino-5-oxopentanoate. Reaction R04109 (HMI60_13345), as in step 1 of module M00846.
3) (S)-4-Amino-5-oxopentanoate <=> 5-Aminolevulinate. Reaction R02272 (hemL), as in step 2 of module M00846.
4) 5-Aminolevulinate <=> Porphobilinogen. Reaction R00036 (hemB), as in step 3 of module M00846.
5) Porphobilinogen <=> Hydroxymethylbilane. Reaction R00084 (hemC), as in step 4 of module M00846.
6) Hydroxymethylbilane <=> Uroporphyrinogen III. Reaction R03165 (HMI60_10760, HMI60_13315), as in step 5 of module M00846.
7) Uroporphyrinogen III <=> Coproporphyrinogen III. Uroporphyrinogen III <=> Coproporphyrinogen III + 4 CO2 (R03197, EC 4.1.1.37). Catalysed by uroporphyrinogen decarboxylase: hemE (HMI60_13340).
8) Coproporphyrinogen III <=> Protoporphyrinogen IX. Reaction R03220 or R06895.
9) Protoporphyrinogen IX <=> Protoporphyrin. Protoporphyrinogen IX + 3 Oxygen <=> Protoporphyrin + 3 Hydrogen peroxide (R03222, EC 1.3.3.4). Catalysed by protoporphyrinogen/coproporphyrinogen III oxidase: hemG (HMI60_13335).
10) Protoporphyrin <=> Heme. Protoporphyrin + Fe2+ <=> Heme + 2 H+ (R00310, EC 4.98.1.1). Catalysed by protoporphyrin/coproporphyrin ferrochelatase: HMI60_13325.

## Riboflavin biosynthesis, plants and bacteria, GTP => riboflavin/FMN/FAD (module M00125, partly present)
1) GTP <=> 2,5-Diamino-6-(5-phospho-D-ribosylamino)pyrimidin-4(3H)-one. GTP + 4 H2O <=> Formate + 2,5-Diamino-6-(5-phospho-D-ribosylamino)pyrimidin-4(3H)-one + 2 Orthophosphate (R00425, EC 3.5.4.25). Catalysed by GTP cyclohydrolase II: ribA (HMI60_01745).
2) 2,5-Diamino-6-(5-phospho-D-ribosylamino)pyrimidin-4(3H)-one <=> 5-Amino-6-(5'-phosphoribosylamino)uracil. 2,5-Diamino-6-(5-phospho-D-ribosylamino)pyrimidin-4(3H)-one + H2O <=> 5-Amino-6-(5'-phosphoribosylamino)uracil + Ammonia (R03459, EC 3.5.4.26). Catalysed by diaminohydroxyphosphoribosylaminopyrimidine deaminase / 5-amino-6-(5-phosphoribosylamino)uracil reductase: ribD (HMI60_01730).
3) 5-Amino-6-(5'-phosphoribosylamino)uracil <=> 5-Amino-6-(5'-phospho-D-ribitylamino)uracil. 5-Amino-6-(5'-phospho-D-ribitylamino)uracil + NADP+ <=> 5-Amino-6-(5'-phosphoribosylamino)uracil + NADPH + H+ (R03458, EC 1.1.1.193). Catalysed by diaminohydroxyphosphoribosylaminopyrimidine deaminase / 5-amino-6-(5-phosphoribosylamino)uracil reductase: ribD.
4) 5-Amino-6-(5'-phospho-D-ribitylamino)uracil <=> 5-Amino-6-(1-D-ribitylamino)uracil. Reaction R07280.
5) New starting compound: D-Ribulose 5-phosphate <=> L-3,4-Dihydroxybutan-2-one 4-phosphate. D-Ribulose 5-phosphate <=> L-3,4-Dihydroxybutan-2-one 4-phosphate + Formate (R07281, EC 4.1.99.12). Catalysed by 3,4-dihydroxy 2-butanone 4-phosphate synthase: ribB (HMI60_01740).
6) 5-Amino-6-(1-D-ribitylamino)uracil + L-3,4-Dihydroxybutan-2-one 4-phosphate <=> 6,7-Dimethyl-8-(D-ribityl)lumazine. 5-Amino-6-(1-D-ribitylamino)uracil + L-3,4-Dihydroxybutan-2-one 4-phosphate <=> 6,7-Dimethyl-8-(D-ribityl)lumazine + 2 H2O + Orthophosphate (R04457, EC 2.5.1.78). Catalysed by 6,7-dimethyl-8-ribityllumazine synthase: HMI60_01750.
7) 6,7-Dimethyl-8-(D-ribityl)lumazine <=> Riboflavin. 2 6,7-Dimethyl-8-(D-ribityl)lumazine <=> Riboflavin + 5-Amino-6-(1-D-ribitylamino)uracil (R00066, EC 2.5.1.9). Catalysed by riboflavin synthase: HMI60_01735.
8) Riboflavin <=> FMN. ATP + Riboflavin <=> ADP + FMN (R00549, EC 2.7.1.26). Catalysed by riboflavin kinase / FMN adenylyltransferase: HMI60_11615.
9) FMN <=> FAD. ATP + FMN <=> Diphosphate + FAD (R00161, EC 2.7.7.2). Catalysed by riboflavin kinase / FMN adenylyltransferase: HMI60_11615.

## Lysine biosynthesis, DAP aminotransferase pathway, aspartate => lysine (module M00527, partly present)
1) L-Aspartate <=> 4-Phospho-L-aspartate. Reaction R00480 (HMI60_07090), as in step 1 of module M00018.
2) 4-Phospho-L-aspartate <=> L-Aspartate 4-semialdehyde. Reaction R02291 (asd), as in step 2 of module M00018.
3) L-Aspartate 4-semialdehyde <=> (2S,4S)-4-Hydroxy-2,3,4,5-tetrahydrodipicolinate. L-Aspartate 4-semialdehyde + Pyruvate <=> (2S,4S)-4-Hydroxy-2,3,4,5-tetrahydrodipicolinate + H2O (R10147, EC 4.3.3.7). Catalysed by 4-hydroxy-tetrahydrodipicolinate synthase: HMI60_07860, HMI60_09335, dapA (HMI60_11705).
4) (2S,4S)-4-Hydroxy-2,3,4,5-tetrahydrodipicolinate <=> 2,3,4,5-Tetrahydrodipicolinate. 2,3,4,5-Tetrahydrodipicolinate + NAD+ + H2O <=> (2S,4S)-4-Hydroxy-2,3,4,5-tetrahydrodipicolinate + NADH + H+ (R04198, EC 1.17.1.8). Catalysed by 4-hydroxy-tetrahydrodipicolinate reductase: HMI60_11685. Alternatively: 2,3,4,5-Tetrahydrodipicolinate + NADP+ + H2O <=> (2S,4S)-4-Hydroxy-2,3,4,5-tetrahydrodipicolinate + NADPH + H+ (R04199, EC 1.17.1.8). Catalysed by 4-hydroxy-tetrahydrodipicolinate reductase: HMI60_11685.
5) 2,3,4,5-Tetrahydrodipicolinate <=> LL-2,6-Diaminoheptanedioate. Reaction R07613.
6) LL-2,6-Diaminoheptanedioate <=> meso-2,6-Diaminoheptanedioate (R02735, EC 5.1.1.7). Catalysed by diaminopimelate epimerase: HMI60_11765.
7) meso-2,6-Diaminoheptanedioate <=> L-Lysine. meso-2,6-Diaminoheptanedioate <=> L-Lysine + CO2 (R00451, EC 4.1.1.20). Catalysed by diaminopimelate decarboxylase: lysA (HMI60_12580).

## Menaquinone biosynthesis, chorismate (+ polyprenyl-PP) => menaquinol (module M00116, partly present)
1) Chorismate <=> Isochorismate (R01717, EC 5.4.4.2). Catalysed by menaquinone-specific isochorismate synthase: HMI60_15100.
2) Isochorismate <=> 2-Succinyl-5-enolpyruvyl-6-hydroxy-3-cyclohexene-1-carboxylate. Isochorismate + 2-Oxoglutarate <=> 2-Succinyl-5-enolpyruvyl-6-hydroxy-3-cyclohexene-1-carboxylate + CO2 (R08165, EC 2.2.1.9). Catalysed by 2-succinyl-5-enolpyruvyl-6-hydroxy-3-cyclohexene-1-carboxylate synthase: menD (HMI60_15125).
3) 2-Succinyl-5-enolpyruvyl-6-hydroxy-3-cyclohexene-1-carboxylate <=> (1R,6R)-6-Hydroxy-2-succinylcyclohexa-2,4-diene-1-carboxylate. Reaction R08166.
4) (1R,6R)-6-Hydroxy-2-succinylcyclohexa-2,4-diene-1-carboxylate <=> 2-Succinylbenzoate. 2-Succinylbenzoate + H2O <=> (1R,6R)-6-Hydroxy-2-succinylcyclohexa-2,4-diene-1-carboxylate (R04031, EC 4.2.1.113). Catalysed by o-succinylbenzoate synthase: HMI60_15135.
5) 2-Succinylbenzoate <=> 2-Succinylbenzoyl-CoA. ATP + 2-Succinylbenzoate + CoA <=> AMP + Diphosphate + 2-Succinylbenzoyl-CoA (R04030, EC 6.2.1.26). Catalysed by o-succinylbenzoate---CoA ligase: HMI60_15735.
6) 2-Succinylbenzoyl-CoA <=> 1,4-Dihydroxy-2-naphthoyl-CoA. 2-Succinylbenzoyl-CoA <=> 1,4-Dihydroxy-2-naphthoyl-CoA + H2O (R07263, EC 4.1.3.36). Catalysed by naphthoate synthase: HMI60_15730.
7) 1,4-Dihydroxy-2-naphthoyl-CoA <=> 1,4-Dihydroxy-2-naphthoate. Reaction R07262.
8) 1,4-Dihydroxy-2-naphthoate + all-trans-Polyprenyl diphosphate <=> Demethylmenaquinol. all-trans-Polyprenyl diphosphate + 1,4-Dihydroxy-2-naphthoate <=> Demethylmenaquinol + Diphosphate + CO2 (R10757, EC 2.5.1.74). Catalysed by 1,4-dihydroxy-2-naphthoate polyprenyltransferase: HMI60_15740.
9) Demethylmenaquinol <=> Menaquinol. Demethylmenaquinol + S-Adenosyl-L-methionine <=> Menaquinol + S-Adenosyl-L-homocysteine (R09736, EC 2.1.1.163). Catalysed by demethylmenaquinone methyltransferase / 2-methoxy-6-polyprenyl-1,4-benzoquinol methylase: HMI60_15095.

## Photorespiration (module M00532, partly present)
1) D-Ribulose 1,5-bisphosphate <=> 2-Phosphoglycolate + 3-Phospho-D-glycerate. Reaction R03140.
2) 2-Phosphoglycolate <=> Glycolate. 2-Phosphoglycolate + H2O <=> Glycolate + Orthophosphate (R01334, EC 3.1.3.18). Catalysed by phosphoglycolate phosphatase: HMI60_02820.
3) Glycolate + Oxygen <=> Glyoxylate + Hydrogen peroxide (R00475, EC 1.1.3.15). Catalysed by glycolate dehydrogenase FAD-linked subunit: HMI60_08315.
4) Hydrogen peroxide <=> Oxygen. 2 Hydrogen peroxide <=> Oxygen + 2 H2O (R00009, EC 1.11.1.6). Catalysed by catalase: HMI60_14865.
5) From the product of step 3: Glyoxylate + L-Glutamate <=> 2-Oxoglutarate + Glycine. Glycine + 2-Oxoglutarate <=> Glyoxylate + L-Glutamate (R00372, EC 2.6.1.44). Catalysed by alanine-glyoxylate transaminase / serine-glyoxylate transaminase / serine-pyruvate transaminase: HMI60_16930.
* Alternative to step 5: Glyoxylate => Glycine. L-Alanine + Glyoxylate <=> Pyruvate + Glycine (R00369, EC 2.6.1.44). Catalysed by alanine-glyoxylate transaminase / serine-glyoxylate transaminase / serine-pyruvate transaminase: HMI60_16930.
6) Glycine <=> L-Serine. 5,10-Methylenetetrahydrofolate + Glycine + H2O <=> Tetrahydrofolate + L-Serine (R00945, EC 2.1.2.1). Catalysed by glycine hydroxymethyltransferase: HMI60_09980, HMI60_18540, HMI60_19240.
